Base excision repair - Planococcus sp. MB-3u-03
KEGG pathway plx03410
Organism: Planococcus sp. MB-3u-03 (Prokaryotes > Bacteria > Bacilli > Planococcus)
Projected from a reference pathway through KEGG orthologs, so not all of it need apply to this organism.
Class: Genetic Information Processing > Replication and repair

Base excision repair (BER) is the predominant DNA damage repair pathway for the processing of small base lesions, derived from oxidation and alkylation damages. BER is normally defined as DNA repair initiated by lesion-specific DNA glycosylases and completed by either of the two sub-pathways: short-patch BER where only one nucleotide is replaced and long-patch BER where 2-13 nucleotides are replaced. Each sub-pathway of BER relies on the formation of protein complexes that assemble at the site of the DNA lesion and facilitate repair in a coordinated fashion. This process of complex formation appears to provide an increase in specificity and efficiency to the BER pathway, thereby facilitating the maintenance of genome integrity by preventing the accumulation of highly toxic repair intermediates.

Genes
  nth (CW734_10555): endonuclease III [K10773; EC 3.2.2.-, 4.2.99.18]
  CW734_14540: uracil-DNA glycosylase [K03648; EC 3.2.2.27]
  mutY (CW734_06350): A/G-specific adenine glycosylase [K03575; EC 3.2.2.31]
  CW734_03560: DNA-3-methyladenine glycosylase [K03652; EC 3.2.2.21]
  CW734_08070: DNA-formamidopyrimidine glycosylase [K10563; EC 3.2.2.23, 4.2.99.18]
  CW734_04260: DNA-3-methyladenine glycosylase [K01247; EC 3.2.2.21]
  CW734_17655: DNA-3-methyladenine glycosylase I [K01246; EC 3.2.2.20]
  CW734_05565: G/U mismatch-specific DNA glycosylase [K03649; EC 3.2.2.28]
  CW734_03480: uracil-DNA glycosylase [K21929; EC 3.2.2.27]
  xth (CW734_15810): exodeoxyribonuclease III [K01142; EC 3.1.11.2]
  CW734_09010: deoxyribonuclease IV [K01151; EC 3.1.21.2]
  recJ (CW734_08640): single-stranded-DNA-specific exonuclease RecJ [K07462; EC 3.1.-.-]
  ligA (CW734_06090): DNA ligase [K01972; EC 6.5.1.2]
